# 2-Oxocarboxylic acid metabolism - Bacillus sp. B25(2016b)
KEGG pathway babz01210
Organism: Bacillus sp. B25(2016b) (Prokaryotes > Bacteria > Bacilli > Bacillus)
Projected from a reference pathway through KEGG orthologs, so not all of it need apply to this organism.
Only part of this genome's gene assignments is listed here.
Class: Pathway map

[Reactions]
  Pyruvate => (S)-2-Acetolactate. (S)-2-Acetolactate + CO2 <=> 2 Pyruvate (R00226, EC 2.2.1.6). Catalysed by acetolactate synthase I/III small subunit: BAQ53_06655.
  2-Oxobutanoate => (S)-2-Aceto-2-hydroxybutanoate. Pyruvate + 2-Oxobutanoate <=> (S)-2-Aceto-2-hydroxybutanoate + CO2 (R08648, EC 2.2.1.6). Catalysed by acetolactate synthase I/III small subunit: BAQ53_06655.
